One subsystem of AGORA2 Ralstonia pickettii OR214, a genome-scale metabolic model of Ralstonia pickettii OR214, version 2.01: 12 reactions and 23 genes.

1. R-3-R-3-Hydroxybutanoyloxy-butanoate hydroxybutanoylhydrolase
   (R)-3-((R)-3-Hydroxybutanoyloxy)butanoate + H2O <-> 2 (R)-3-hydroxybutyrate + H+  (cytosol)
   Genes: OR214_RS01455

2. (R)-3-Hydroxybutanoate:NAD+ oxidoreductase, EC 1.1.1.30
   (R)-3-hydroxybutyrate + NAD+ <-> Acetoacetate + H+ + NADH  (cytosol)
   Genes: OR214_RS05625 or OR214_RS03465 or OR214_RS24290

3. Acetyl-CoA:acetoacetyl-CoA transferase, reversible, EC 2.8.3.8
   Acetoacetyl-CoA + Acetate <-> Acetoacetate + Acetyl-CoA  (cytosol)
   Genes: unknown gene and OR214_RS18220

4. Acetyl-CoA:butyrate-CoA transferase, reversible, EC 2.8.3.8
   Acetate + Butanoyl-CoA <-> Acetyl-CoA + Butyrate  (cytosol)
   Genes: unknown gene and OR214_RS18220

5. acyl-CoA dehydrogenase (hexanoyl-CoA), EC 1.3.8.1
   H+ + trans-Hex-2-enoyl-CoA + NADH <-> Hexanoyl-CoA (n-C6:0CoA) + NAD+  (cytosol)
   Genes: OR214_RS16690

6. Hydroxymethylglutaryl-CoA lyase, EC 4.1.3.4
   Hydroxymethylglutaryl-CoA -> Acetoacetate + Acetyl-CoA  (cytosol)
   Genes: OR214_RS02285 or OR214_RS19255

7. malate decarboxylating oxidoreductase (decarboxylating), EC 1.1.1.83
   D-Malate + NAD+ -> CO2 + NADH + Pyruvate  (cytosol)
   Genes: (OR214_RS14320 or OR214_RS13340 or OR214_RS16825) and (OR214_RS14320 or OR214_RS13340 or OR214_RS16825)

8. acetoacetyl-CoA reductase reversible
   Acetoacetyl-CoA + H+ + NADPH -> (S)-3-hydroxybutanoyl-CoA(4-) + NADP+  (cytosol)
   Genes: OR214_RS19145

9. (S)-3-Hydroxybutanoyl-coa[c] 3-epimerase, EC 5.1.2.3
   (S)-3-hydroxybutanoyl-CoA(4-) <-> (R)-3-hydroxybutanoyl-CoA(4-)  (cytosol)
   Genes: OR214_RS02520 or OR214_RS16680

10. succinate-semialdehyde dehydrogenase (NADP), reversible, EC 1.2.1.16
   H2O + NADP+ + Succinic semialdehyde <-> 2 H+ + NADPH + Succinate  (cytosol)
   Genes: OR214_RS09005

11. acyl-CoA dehydrogenase (butanoyl-CoA), EC 1.3.8.1
   crotonoyl-CoA(4-) + H+ + NADH <-> Butanoyl-CoA + NAD+  (cytosol)
   Genes: OR214_RS16690 or (OR214_RS19205 or OR214_RS23275 or OR214_RS04965 or OR214_RS19305 or OR214_RS22010 or OR214_RS19330 or OR214_RS16250)

12. acyl-CoA dehydrogenase (butanoyl-CoA)
   Butanoyl-CoA + FAD -> crotonoyl-CoA(4-) + FADH2  (cytosol)
   Genes: OR214_RS19305 or OR214_RS24945 or OR214_RS19330

Subsystem: Butanoate metabolism